One subsystem of Path2Models BMID000000141321, a genome-scale metabolic model of Rhodospirillum rubrum (strain ATCC 11170 / NCIB 8255): 3 reactions and 3 genes.
The model assigns no subsystems; reactions are grouped by the KEGG pathway of their KEGG reaction, so a group may be only a fragment of its pathway. Arrows are two-way because the pipeline did not curate directions.

reaction | equation | compartment | EC | gene rule | PMID
Aldehyde:NAD+ oxidoreductase | H2O + perillyl aldehyde + NAD(+) ⇌ 2 H(+) + NADH(2-) + perillate | intracellular | 1.2.1.3 | Rru_A0285 or Rru_A0931 | -
trans-2-Methyl-5-isopropylhexa-2,5-dienoyl-CoA hydro-lyase | 3-Hydroxy-2,6-dimethyl-5-methylene-heptanoyl-CoA ⇌ trans-2-Methyl-5-isopropylhexa-2,5-dienoyl-CoA + H2O | intracellular | 4.2.1.17 | Rru_A3801 | -
cis-2-Methyl-5-isopropylhexa-2,5-dienoyl-CoA hydro-lyase | 3-Hydroxy-2,6-dimethyl-5-methylene-heptanoyl-CoA ⇌ cis-2-Methyl-5-isopropylhexa-2,5-dienoyl-CoA + H2O | intracellular | 4.2.1.17 | Rru_A3801 | -

Subsystem: Limonene and pinene degradation